Terpenoid backbone biosynthesis in Cereibacter sphaeroides
Subsystem of Rhodobacter sphaeroides 265 (YiannisVasilas/Project), a genome-scale metabolic model of Cereibacter sphaeroides. It holds 18 reactions and 23 genes.
The model file names no subsystems; reactions are grouped by the subsystem or pathway that their identifiers have in BiGG, VMH, KEGG or MetaCyc, so a group may be only a fragment of its pathway.

1. 1-deoxy-D-xylulose 5-phosphate reductoisomerase (RXN0873), EC 1.1.1.267
   NADP + 2-C-Methyl-D-erythritol4-phosphate ⇌ NADPH + H + 1-Deoxy-D-xylulose5-phosphate  (cytosol)
   Genes: 111_16 or 7_7
   KEGG R05688

2. 4-diphosphocytidyl-2C-methyl-D-erythritol synthase (RXN0874), EC 2.7.7.60
   CTP + H + 2-C-Methyl-D-erythritol4-phosphate ⇌ Diphosphate + 4-(Cytidine5'-diphospho)-2-C-methyl-D-erythritol  (cytosol)
   Genes: 128_77 or 127_32 or 128_78 or 114_54 or 84_25 or 9_40 or 44_30 or 45_31 or 111_221
   KEGG R05633

3. 4-diphosphocytidyl-2-C-methyl-D-erythritol kinase (RXN0875), EC 2.7.1.148
   ATP + 4-(Cytidine5'-diphospho)-2-C-methyl-D-erythritol ⇌ ADP + 2-Phospho-4-(cytidine5'-diphospho)-2-C-methyl-D-erythritol  (cytosol)
   Genes: 114_23 or 129_21
   KEGG R05634

4. 2-C-methyl-D-erythritol 2,4-cyclodiphosphate synthase (RXN0876), EC 4.6.1.12
   2-Phospho-4-(cytidine5'-diphospho)-2-C-methyl-D-erythritol ⇌ CMP + H + 2-C-Methyl-D-erythritol2,4-cyclodiphosphate  (cytosol)
   Genes: 128_77 or 127_32 or 128_78 or 84_25 or 9_40 or 111_221
   KEGG R05633

5. 4-hydroxy-3-methylbut-2-en-1-yl diphosphate synthase (RXN0877), EC 1.17.7.1
   H + Reducedferredoxin + 2-C-Methyl-D-erythritol2,4-cyclodiphosphate ⇌ H2O + Oxidizedferredoxin + 1-Hydroxy-2-methyl-2-butenyl4-diphosphate  (cytosol)
   Genes: 41_11
   KEGG R08689

6. 4-hydroxy-3-methylbut-2-enyl diphosphate reductase (RXN0878), EC 1.17.1.2
   NADPH + H + 1-Hydroxy-2-methyl-2-butenyl4-diphosphate → H2O + NADP + Isopentenyldiphosphate  (cytosol)
   KEGG R05884

7. farnesyl-diphosphate synthase (RXN0114), EC 2.5.1.10
   Isopentenyldiphosphate + Geranyldiphosphate → Diphosphate + trans,trans-Farnesyldiphosphate  (cytosol)
   Genes: 44_16 or 114_30 or 66_44
   KEGG R02003

8. farnesyl-diphosphate synthase (RXN0116), EC 2.5.1.29
   H + Isopentenyldiphosphate + trans,trans-Farnesyldiphosphate → Diphosphate + Geranylgeranyldiphosphate  (cytosol)
   Genes: 44_16 or 114_30 or 66_44
   KEGG R02061

9. geranylgeranyl hydrogenase (RXN0667), EC 1.3.1.83
   3 NADPH + 3 H + Geranylgeranyldiphosphate → 3 NADP + Phytyldiphosphate  (cytosol)
   Genes: 127_35 or 115_83 or 128_95
   KEGG R02063

10. geranylgeranyl pyrophosphate synthase/polyprenyl synthetase (RXN0880), EC 2.5.1.-
   5 Isopentenyldiphosphate + trans,trans-Farnesyldiphosphate → 5 Diphosphate + all-trans-Octaprenyldiphosphate  (cytosol)
   KEGG R09248

11. farnesyl-diphosphate synthase (RXN0115), EC 2.5.1.1
   Isopentenyldiphosphate + Dimethylallyldiphosphate → Diphosphate + Geranyldiphosphate  (cytosol)
   Genes: 44_16 or 114_30 or 66_44
   KEGG R01658

12. isopentenyl-diphosphate delta-isomerase (RXN0668), EC 5.3.3.2
   Isopentenyldiphosphate ⇌ Dimethylallyldiphosphate  (cytosol)
   Genes: 128_133 or 115_84
   KEGG R01123

13. 4-hydroxy-3-methylbut-2-enyl diphosphate reductase (RXN0879), EC 1.17.1.2
   NADPH + H + 1-Hydroxy-2-methyl-2-butenyl4-diphosphate ⇌ H2O + NADP + Dimethylallyldiphosphate  (cytosol)
   KEGG R07219

14. undecaprenyl pyrophosphate synthetase (RXN0882), EC 2.5.1.31
   7 Isopentenyldiphosphate + trans,trans,cis-Geranylgeranyldiphosphate → 7 Diphosphate + H + di-trans,poly-cis-Undecaprenyldiphosphate  (cytosol)
   Genes: 111_18
   KEGG R06447

15. Hydroxymethylglutaryl-CoA Synthase (RXN1916), EC 1.1.1.34
   2 NADPH + 2 H + (S)-3-Hydroxy-3-methylglutaryl-CoA → 2 NADP + CoA + (R)-mevalonate  (cytosol)
   KEGG R02082

16. Mevalonate Kinase (RXN1917), EC 2.7.1.36
   ATP + (R)-mevalonate → ADP + H + (R)-Mevalonate-5-Phosphate  (cytosol)
   KEGG R02245

17. Phosphomevalonate Kinase (RXN1918), EC 2.7.4.2
   ATP + (R)-Mevalonate-5-Phosphate → ADP + (R)-Mevalonate-Diphosphate  (cytosol)
   KEGG R03245

18. Diphosphomevalonate Decarboxylase (RXN1919), EC 4.1.1.33
   ATP + (R)-Mevalonate-Diphosphate → ADP + Orthophosphate + CO2 + Isopentenyldiphosphate  (cytosol)
   KEGG R01121